1127122.3 (emmamglass/PATHGENN): Nitrogen metabolism
Organism: Helicobacter pylori XZ274
4 reactions and 6 genes.
The model file names no subsystems; reactions are grouped by the subsystem or pathway that their identifiers have in BiGG, VMH, KEGG or MetaCyc, so a group may be only a fragment of its pathway.
Identifiers like hpc:HPPC_06050 are KEGG genes, often of other species, which seem to stand in for this genome's matching genes.

reaction | equation | compartment | EC | gene rule | PMID
rxn01016_c: ATP:carbamate phosphotransferase | Carbamate + ATP <=> ADP + Carbamoylphosphate | cytosol | 2.7.2.2 | hpc:HPPC_06050 or hey:MWE_1074 or haxi:HAALTHF_04080n or hey:MWE_1438 | -
rxn14250_c: ethylnitronate:oxygen 2-oxidoreductase (nitrite-forming) | Ethylnitronate + O2 + FMNH2 + H+ <=> FMN + Acetaldehyde + H2O + Nitrite | cytosol | 1.13.12.16 | hey:MWE_0673 | -
rxn14028_c: ammonium-hydroxide:NADP+ oxidoreductase | 3 NADH + Nitrite + 4 H+ => 3 NAD + NH4OH + H2O | cytosol | 1.7.1.4 | pca:Pcar_2879 | -
rxn06874_c: reduced ferredoxin:dinitrogen oxidoreductase (ATP-hydrolysing) | N2 + 16 H2O + 16 ATP + 8 Reducedferredoxin <=> 16 ADP + 16 Phosphate + 2 NH3 + 6 H+ + 8 Oxidizedferredoxin + H2 | cytosol | 1.18.6.1 | - | -